Nucleotide salvage pathway in Streptococcus mutans N3209
Subsystem of AGORA2 Streptococcus mutans N3209, a genome-scale metabolic model of Streptococcus mutans N3209, version 2.01. It holds 4 reactions and 7 genes.

1. Adenine Phosphoribosyltransferase (ADPT), EC 2.4.2.7, 2.4.2.8
   Adenine + 5-Phospho-alpha-D-ribose 1-diphosphate => AMP + Diphosphate  (cytosol)
   Genes: I6L88_RS02370 or SMU75_RS08705
   Rhea 16612; KEGG R00190; MetaNetX MNXR95482

2. Guanine Phosphoribosyltransferase (GUAPRT), EC 2.4.2.22, 2.4.2.7, 2.4.2.8
   Guanine + 5-Phospho-alpha-D-ribose 1-diphosphate => GMP + Diphosphate  (cytosol)
   Genes: hpt or SMU75_RS08290
   Rhea 25427; KEGG R01229; MetaNetX MNXR100409

3. Hypoxanthine Phosphoribosyltransferase (Hypoxanthine) (HXPRT), EC 2.4.2.8
   Hypoxanthine + 5-Phospho-alpha-D-ribose 1-diphosphate => IMP + Diphosphate  (cytosol)
   Genes: SMU75_RS08290 or hpt
   Rhea 17976; KEGG R01132; MetaNetX MNXR100752

4. uracil phosphoribosyltransferase (UPPRT), EC 2.4.2.9
   5-Phospho-alpha-D-ribose 1-diphosphate + uracil => Diphosphate + UMP  (cytosol)
   Genes: (WP_002266834.1 or SMU75_RS05365 or SMU75_RS06070) and SMU75_RS05365
   KEGG R00966; MetaNetX MNXR105142